A KEGG organism pathway
Organism: Paenarthrobacter sp. R1 (Prokaryotes > Bacteria > Actinomycetota > Paenarthrobacter)
Projected from a reference pathway through KEGG orthologs, so not all of it need apply to this organism.
Only part of this genome's gene assignments is listed here.

Interactions and regulation (reference wiring, genes placed by orthology)
beta-Lactam antibiotics inhibits QN084_19700 [ftsI].
beta-Lactam antibiotics activates QN084_19945 [blaR1].

Genes
QN084_03615: glycoside hydrolase family 3 N-terminal domain-containing protein [K01207; EC 3.2.1.52]
QN084_14180: gluconokinase, GntK\/IdnK-type [K01207; EC 3.2.1.52]
QN084_19945: M56 family metallopeptidase [K02172]
QN084_19700: penicillin-binding protein 2 [K03587; EC 3.4.16.4]

Name of this pathway: beta-Lactam resistance - Paenarthrobacter sp. R1
KEGG pathway phrz01501
Class: Human Diseases > Drug resistance: antimicrobial

The beta-lactam antibiotics are the most widely used group of antibiotics, which exert their effect by interfering with the structural crosslinking of peptidoglycans in bacterial cell walls. Over the past decades, a rapid increase in the number of beta-lactam-resistant clinical isolates is observed. Bacterial resistance to beta-lactam antibiotics can be achieved by any of the following strategies: producing inactivating enzymes called beta-lactamases, altering the beta-lactam targets of penicillin-binding proteins (PBPs), reducing transport of beta-lactams into the periplasmic space via changes in porins, and using the mechanisms for exclusion of beta-lactams by way of efflux pumps. Resistance may result from intrinsic properties of organisms, through gene mutations, and through plasmid- and transposon-specified genes.
